A KEGG organism pathway
Organism: Mycobacterium avium subsp. paratuberculosis E93 (Prokaryotes > Bacteria > Actinomycetota > Mycobacterium)
The steps and any description are KEGG's general ones. This genome's genes are matched to them by orthology.

Reaction sequence 1
(1) Phosphoenolpyruvate + CO2 => Oxaloacetate. Orthophosphate + Oxaloacetate <=> H2O + Phosphoenolpyruvate + CO2 (R00345, EC 4.1.1.31). Catalysed by phosphoenolpyruvate carboxylase: RE97_13345.
(2) Oxaloacetate => (S)-Malate. (S)-Malate + NAD+ <=> Oxaloacetate + NADH + H+ (R00342, EC 1.1.1.37). Catalysed by malate dehydrogenase: RE97_06330.

Reaction sequence 2 (genes listed for only part of it)
(1) CO2 + D-Ribulose 1,5-bisphosphate => 3-Phospho-D-glycerate. Reaction R00024. No gene is listed for this step.
(2) 3-Phospho-D-glycerate => 3-Phospho-D-glyceroyl phosphate. ATP + 3-Phospho-D-glycerate <=> ADP + 3-Phospho-D-glyceroyl phosphate (R01512, EC 2.7.2.3). Catalysed by phosphoglycerate kinase: pgk (RE97_13365).
(3) 3-Phospho-D-glyceroyl phosphate => D-Glyceraldehyde 3-phosphate. D-Glyceraldehyde 3-phosphate + Orthophosphate + NAD+ <=> 3-Phospho-D-glyceroyl phosphate + NADH + H+ (R01061, EC 1.2.1.12). Catalysed by glyceraldehyde 3-phosphate dehydrogenase (phosphorylating): RE97_13370.
(4) D-Glyceraldehyde 3-phosphate <=> Glycerone phosphate (R01015, EC 5.3.1.1). Catalysed by triosephosphate isomerase (TIM): RE97_13360.
(5) D-Glyceraldehyde 3-phosphate + Glycerone phosphate => D-Fructose 1,6-bisphosphate. D-Fructose 1,6-bisphosphate <=> Glycerone phosphate + D-Glyceraldehyde 3-phosphate (R01068, EC 4.1.2.13). Catalysed by fructose-bisphosphate aldolase, class I: RE97_22080.
(6) D-Fructose 1,6-bisphosphate => D-Fructose 6-phosphate. D-Fructose 1,6-bisphosphate + H2O <=> D-Fructose 6-phosphate + Orthophosphate (R00762, EC 3.1.3.11). Catalysed by fructose-1,6-bisphosphatase II: RE97_05580.
(7) D-Fructose 6-phosphate + D-Glyceraldehyde 3-phosphate <=> D-Erythrose 4-phosphate + D-Xylulose 5-phosphate (R01067, EC 2.2.1.1). Catalysed by transketolase: RE97_13300.
(8) D-Erythrose 4-phosphate + Glycerone phosphate => Sedoheptulose 1,7-bisphosphate. Sedoheptulose 1,7-bisphosphate <=> Glycerone phosphate + D-Erythrose 4-phosphate (R01829, EC 4.1.2.13). Catalysed by fructose-bisphosphate aldolase, class I: RE97_22080.
(9) From the product of step 7: D-Erythrose 4-phosphate + D-Fructose 6-phosphate => Sedoheptulose 7-phosphate + D-Glyceraldehyde 3-phosphate. Sedoheptulose 7-phosphate + D-Glyceraldehyde 3-phosphate <=> D-Erythrose 4-phosphate + D-Fructose 6-phosphate (R08575, EC 2.2.1.2). Catalysed by transaldolase: RE97_13305.
(10) From the product of step 8: Sedoheptulose 1,7-bisphosphate => Sedoheptulose 7-phosphate. Reaction R01845. No gene is listed for this step.
(11) Sedoheptulose 7-phosphate + D-Glyceraldehyde 3-phosphate <=> D-Ribose 5-phosphate + D-Xylulose 5-phosphate (R01641, EC 2.2.1.1). Catalysed by transketolase: RE97_13300.
(12) D-Ribose 5-phosphate <=> D-Ribulose 5-phosphate (R01056, EC 5.3.1.6). Catalysed by ribose 5-phosphate isomerase B: RE97_07660.
(13) From the product of step 11: D-Xylulose 5-phosphate => D-Ribulose 5-phosphate. D-Ribulose 5-phosphate <=> D-Xylulose 5-phosphate (R01529, EC 5.1.3.1). Catalysed by ribulose-phosphate 3-epimerase: RE97_13505.
(14) D-Ribulose 5-phosphate => D-Ribulose 1,5-bisphosphate. Reaction R01523. No gene is listed for this step.

Further reactions
  Pyruvate => Phosphoenolpyruvate. ATP + Pyruvate + Orthophosphate <=> AMP + Phosphoenolpyruvate + Diphosphate (R00206, EC 2.7.9.1). Catalysed by pyruvate, orthophosphate dikinase: RE97_05725.

This pathway is Carbon fixation in photosynthetic organisms - Mycobacterium avium subsp. paratuberculosis E93.
KEGG pathway mavu00710
Class: Metabolism > Energy metabolism

Modules complete in this genome
  CAM (Crassulacean acid metabolism), dark (M00168)
